Caprolactam degradation - Providencia stuartii 2017-45-35
KEGG pathway ptha00930
Organism: Providencia stuartii 2017-45-35 (Prokaryotes > Bacteria > Enterobacteria > Providencia)
Projected from a reference pathway through KEGG orthologs, so not all of it need apply to this organism.
Class: Metabolism > Xenobiotics biodegradation and metabolism

Reactions
* 5-Carboxy-2-pentenoyl-CoA => (3S)-3-Hydroxyadipyl-CoA. 5-Carboxy-2-pentenoyl-CoA + H2O <=> (3S)-3-Hydroxyadipyl-CoA (R06942, EC 4.2.1.17). Catalysed by enoyl-CoA hydratase: OI982_13740; 3-hydroxyacyl-CoA dehydrogenase / enoyl-CoA hydratase / 3-hydroxybutyryl-CoA epimerase: fadJ (OI982_20655); 3-hydroxyacyl-CoA dehydrogenase / enoyl-CoA hydratase / 3-hydroxybutyryl-CoA epimerase / enoyl-CoA isomerase: fadB (OI982_15430).
* (3S)-3-Hydroxyadipyl-CoA => 3-Oxoadipyl-CoA. (3S)-3-Hydroxyadipyl-CoA + NAD+ <=> 3-Oxoadipyl-CoA + NADH + H+ (R06941, EC 1.1.1.35). Catalysed by 3-hydroxyacyl-CoA dehydrogenase / enoyl-CoA hydratase / 3-hydroxybutyryl-CoA epimerase: fadJ; 3-hydroxyacyl-CoA dehydrogenase / enoyl-CoA hydratase / 3-hydroxybutyryl-CoA epimerase / enoyl-CoA isomerase: fadB.
